Bdellovibrio bacteriovorus HD100 (ModelSEED/ProjectNotebooks): Riboflavin metabolism
Organism: Bdellovibrio bacteriovorus HD100
9 reactions and 6 genes.
The model file names no subsystems; reactions are grouped by the subsystem or pathway that their identifiers have in BiGG, VMH, KEGG or MetaCyc, so a group may be only a fragment of its pathway.

1. GTP 7,8-8,9-dihydrolase (pyrophosphate-forming) (rxn00300), EC 3.5.4.25
   GTP + 3 H2O => Formate + 2,5-Diamino-6-(5'-phosphoribosylamino)-4-pyrimidineone + PPi + H+  (cytosol)
   Genes: peg_2785

2. 2,5-Diamino-6-hydroxy-4-(5-phosphoribosylamino)-pyrimidine (rxn02475), EC 3.5.4.26
   H2O + 2,5-Diamino-6-(5'-phosphoribosylamino)-4-pyrimidineone + H+ => 5-Amino-6--5-phosphoribosylaminouracil + NH3  (cytosol)
   Genes: peg_3247

3. 5-amino-6-(5-phosphoribitylamino)uracil:NADP+ 1'-oxidoreductase (rxn02474), EC 1.1.1.193
   NADP + 5-Amino-6--5-phosphoribitylaminouracil <=> NADPH + 5-Amino-6--5-phosphoribosylaminouracil + H+  (cytosol)
   Genes: peg_3247

4. pyrimidine phosphatase (rxn05039), EC 3.1.3.-, 3.1.3.104
   H2O + 5-Amino-6--5-phosphoribitylaminouracil => Phosphate + 4--1-D-Ribitylamino-5-aminouracil + H+  (cytosol)
   Genes: GAP

5. 6,7-Dimethyl-8-(1-D-ribityl)lumazine:6,7-dimethyl-8-(1-D-ribityl) (rxn03080), EC 2.5.1.78
   3-4-dihydroxy-2-butanone4-phosphate + 4--1-D-Ribitylamino-5-aminouracil <=> 2 H2O + Phosphate + 6-7-Dimethyl-8--1-D-ribityllumazine + H+  (cytosol)
   Genes: peg_2784

6. 6,7-Dimethyl-8-(1-D-ribityl)lumazine:6,7-dimethyl-8-(1-D-ribityl) (rxn00048), EC 2.5.1.9
   2 6-7-Dimethyl-8--1-D-ribityllumazine => 4--1-D-Ribitylamino-5-aminouracil + Riboflavin  (cytosol)
   Genes: peg_2786

7. ATP:riboflavin 5'-phosphotransferase (rxn00392), EC 2.7.1.26
   ATP + Riboflavin <=> FMN + ADP  (cytosol)
   Genes: peg_1364

8. ATP:FMN adenylyltransferase (rxn00122), EC 2.7.7.2
   FMN + ATP => FAD + PPi  (cytosol)
   Genes: peg_1364

9. 3,4-Dihydroxy-2-butanone 4-phosphate synthase (rxn05040), EC 4.1.99.12
   D-Ribulose5-phosphate => 3-4-dihydroxy-2-butanone4-phosphate + Formate + H+  (cytosol)
   Genes: peg_2785

Genes: peg_2785, peg_1364, GAP, peg_2784, peg_3247, peg_2786